One subsystem of AGORA2 Salmonella enterica subsp enterica serovar Agona str 35 H 08, a genome-scale metabolic model of Salmonella enterica subsp enterica serovar Agona str 35 H 08, version 2.01: 3 reactions and 7 genes.

reaction | equation | compartment | EC | gene rule | PMID
3-Sulfoalanine Carboxy-Lyase | L-cysteate(1-) + proton => Carbon dioxide + Taurine | cytosol | 4.1.1.15, 4.1.1.29 | WP_001278580.1 or WP_000978690.1 | -
L-arginine:taurine amidinotransferase | L-arginine + Taurine <=> Ornithine + Taurocyamine | cytosol | - | SA35_RS25530 or SA35_RS20345 or WP_000130175.1 or SA35_RS22770 | -
Hypotaurine:NAD+ Oxidoreductase | Water + Hypotaurine + Nicotinamide adenine dinucleotide <=> proton + Nicotinamide adenine dinucleotide - reduced + Taurine | cytosol | - | WP_000160777.1 | -

Genes: WP_001278580.1, WP_000978690.1, SA35_RS25530, SA35_RS20345, WP_000130175.1, SA35_RS22770, WP_000160777.1

Subsystem: Taurine and hypotaurine metabolism